irreversible_cochliobolus_maize_leaf_community (niazchebuet/mazie_CH): Phenylpropanoid biosynthesis (part 14 of 19)
Organism: an organism or community that the file does not name
142 reactions and 109 genes.
The model file names no subsystems; reactions are grouped by the subsystem or pathway that their identifiers have in BiGG, VMH, KEGG or MetaCyc, so a group may be only a fragment of its pathway.

- 4-Coumaryl Alcohol → P-Hydroxyphenyl Lignin in the compartment x. Donor hydrogen-peroxide oxidoreductase, encoded by GRMZM2G085967 or GRMZM2G471357 or GRMZM2G085967 or GRMZM2G025441 or GRMZM2G085967 or GRMZM2G442008 or GRMZM2G085967 or GRMZM2G010640 or GRMZM2G085967 or GRMZM2G063435 or GRMZM2G085967 or GRMZM2G089982 or GRMZM2G085967 or GRMZM2G095404 or GRMZM2G085967 or GRMZM2G103342 or GRMZM2G085967 or GRMZM2G136042 or GRMZM2G085967 or GRMZM2G115209 or GRMZM2G085967 or AC205413.4_FG001 or GRMZM2G085967 or AC230013.2_FG002 or GRMZM2G085967 or GRMZM2G023840 or GRMZM2G085967 or GRMZM2G116846 or GRMZM2G085967 or GRMZM2G061230 or GRMZM2G085967 or GRMZM2G103169 or GRMZM2G085967 or GRMZM2G410175 or GRMZM2G085967 or GRMZM2G341934 or GRMZM2G085967 or GRMZM2G150134 or GRMZM2G085967 or GRMZM2G439422 or GRMZM2G085967 or GRMZM2G047456 or GRMZM2G085967 or GRMZM2G116823 or GRMZM2G085967 or GRMZM2G033985 or GRMZM2G085967 or GRMZM2G176085 or GRMZM2G085967 or GRMZM2G177792 or GRMZM2G085967 or GRMZM2G313184 or GRMZM2G085967 or AC197758.3_FG004 or GRMZM2G085967 or AC211164.5_FG004 or GRMZM2G085967 or GRMZM2G085198 or GRMZM2G085967 or GRMZM2G130904 or GRMZM2G085967 or GRMZM2G160327 or GRMZM2G085967 or GRMZM2G448051 or GRMZM2G085967 or GRMZM2G104109 or GRMZM2G471357 or GRMZM2G025441 or GRMZM2G471357 or GRMZM2G442008 or GRMZM2G471357 or GRMZM2G010640 or GRMZM2G471357 or GRMZM2G063435 or GRMZM2G471357 or GRMZM2G089982 or GRMZM2G471357 or GRMZM2G095404 or GRMZM2G471357 or GRMZM2G103342 or GRMZM2G471357 or GRMZM2G136042 or GRMZM2G471357 or GRMZM2G115209 or GRMZM2G471357 or AC205413.4_FG001 or GRMZM2G471357 or AC230013.2_FG002 or GRMZM2G471357 or GRMZM2G023840 or GRMZM2G471357 or GRMZM2G116846 or GRMZM2G471357 or GRMZM2G061230 or GRMZM2G471357 or GRMZM2G103169 or GRMZM2G471357 or GRMZM2G410175 or GRMZM2G471357 or GRMZM2G341934 or GRMZM2G471357 or GRMZM2G150134 or GRMZM2G471357 or GRMZM2G439422 or GRMZM2G471357 or GRMZM2G047456 or GRMZM2G471357 or GRMZM2G116823 or GRMZM2G471357 or GRMZM2G033985 or GRMZM2G471357 or GRMZM2G176085 or GRMZM2G471357 or GRMZM2G177792 or GRMZM2G471357 or GRMZM2G313184 or GRMZM2G471357 or AC197758.3_FG004 or GRMZM2G471357 or AC211164.5_FG004 or GRMZM2G471357 or GRMZM2G085198 or GRMZM2G471357 or GRMZM2G130904 or GRMZM2G471357 or GRMZM2G160327 or GRMZM2G471357 or GRMZM2G448051 or GRMZM2G471357 or GRMZM2G104109 or GRMZM2G025441 or GRMZM2G442008 or GRMZM2G025441 or GRMZM2G010640 or GRMZM2G025441 or GRMZM2G063435 or GRMZM2G025441 or GRMZM2G089982 or GRMZM2G025441 or GRMZM2G095404 or GRMZM2G025441 or GRMZM2G103342 or GRMZM2G025441 or GRMZM2G136042 or GRMZM2G025441 or GRMZM2G115209 or GRMZM2G025441 or AC205413.4_FG001 or GRMZM2G025441 or AC230013.2_FG002 or GRMZM2G025441 or GRMZM2G023840 or GRMZM2G025441 or GRMZM2G116846 or GRMZM2G025441 or GRMZM2G061230 or GRMZM2G025441 or GRMZM2G103169 or GRMZM2G025441 or GRMZM2G410175 or GRMZM2G025441 or GRMZM2G341934 or GRMZM2G025441 or GRMZM2G150134 or GRMZM2G025441 or GRMZM2G439422 or GRMZM2G025441 or GRMZM2G047456 or GRMZM2G025441 or GRMZM2G116823 or GRMZM2G025441 or GRMZM2G033985 or GRMZM2G025441 or GRMZM2G176085 or GRMZM2G025441 or GRMZM2G177792 or GRMZM2G025441 or GRMZM2G313184 or GRMZM2G025441 or AC197758.3_FG004 or GRMZM2G025441 or AC211164.5_FG004 or GRMZM2G025441 or GRMZM2G085198 or GRMZM2G025441 or GRMZM2G130904 or GRMZM2G025441 or GRMZM2G160327 or GRMZM2G025441 or GRMZM2G448051 or GRMZM2G025441 or GRMZM2G104109 or GRMZM2G442008 or GRMZM2G010640 or GRMZM2G442008 or GRMZM2G063435 or GRMZM2G442008 or GRMZM2G089982 or GRMZM2G442008 or GRMZM2G095404 or GRMZM2G442008 or GRMZM2G103342 or GRMZM2G442008 or GRMZM2G136042 or GRMZM2G442008 or GRMZM2G115209 or GRMZM2G442008 or AC205413.4_FG001 or GRMZM2G442008 or AC230013.2_FG002 or GRMZM2G442008 or GRMZM2G023840 or GRMZM2G442008 or GRMZM2G116846 or GRMZM2G442008 or GRMZM2G061230 or GRMZM2G442008 or GRMZM2G103169 or GRMZM2G442008 or GRMZM2G410175 or GRMZM2G442008 or GRMZM2G341934 or GRMZM2G442008 or GRMZM2G150134 or GRMZM2G442008 or GRMZM2G439422 or GRMZM2G442008 or GRMZM2G047456 or GRMZM2G442008 or GRMZM2G116823 or GRMZM2G442008 or GRMZM2G033985 or GRMZM2G442008 or GRMZM2G176085 or GRMZM2G442008 or GRMZM2G177792 or GRMZM2G442008 or GRMZM2G313184 or GRMZM2G442008 or AC197758.3_FG004 or GRMZM2G442008 or AC211164.5_FG004 or GRMZM2G442008 or GRMZM2G085198 or GRMZM2G442008 or GRMZM2G130904 or GRMZM2G442008 or GRMZM2G160327 or GRMZM2G442008 or GRMZM2G448051 or GRMZM2G442008 or GRMZM2G104109 or GRMZM2G010640 or GRMZM2G063435 or GRMZM2G010640 or GRMZM2G089982 or GRMZM2G010640 or GRMZM2G095404 or GRMZM2G010640 or GRMZM2G103342 or GRMZM2G010640 or GRMZM2G136042 or GRMZM2G010640 or GRMZM2G115209 or GRMZM2G010640 or AC205413.4_FG001 or GRMZM2G010640 or AC230013.2_FG002 or GRMZM2G010640 or GRMZM2G023840 or GRMZM2G010640 or GRMZM2G116846 or GRMZM2G010640 or GRMZM2G061230 or GRMZM2G010640 or GRMZM2G103169 or GRMZM2G010640 or GRMZM2G410175 or GRMZM2G010640 or GRMZM2G341934 or GRMZM2G010640 or GRMZM2G150134 or GRMZM2G010640 or GRMZM2G439422 or GRMZM2G010640 or GRMZM2G047456 or GRMZM2G010640 or GRMZM2G116823 or GRMZM2G010640 or GRMZM2G033985 or GRMZM2G010640 or GRMZM2G176085 or GRMZM2G010640 or GRMZM2G177792 or GRMZM2G010640 or GRMZM2G313184 or GRMZM2G010640 or AC197758.3_FG004 or GRMZM2G010640 or AC211164.5_FG004 or GRMZM2G010640 or GRMZM2G085198 or GRMZM2G010640 or GRMZM2G130904 or GRMZM2G010640 or GRMZM2G160327 or GRMZM2G010640 or GRMZM2G448051 or GRMZM2G010640 or GRMZM2G104109 or GRMZM2G063435 or GRMZM2G089982 or GRMZM2G063435 or GRMZM2G095404 or GRMZM2G063435 or GRMZM2G103342 or GRMZM2G063435 or GRMZM2G136042 or GRMZM2G063435 or GRMZM2G115209 or GRMZM2G063435 or AC205413.4_FG001 or GRMZM2G063435 or AC230013.2_FG002 or GRMZM2G063435 or GRMZM2G023840 or GRMZM2G063435 or GRMZM2G116846 or GRMZM2G063435 or GRMZM2G061230 or GRMZM2G063435 or GRMZM2G103169 or GRMZM2G063435 or GRMZM2G410175 or GRMZM2G063435 or GRMZM2G341934 or GRMZM2G063435 or GRMZM2G150134 or GRMZM2G063435 or GRMZM2G439422 or GRMZM2G063435 or GRMZM2G047456 or GRMZM2G063435 or GRMZM2G116823 or GRMZM2G063435 or GRMZM2G033985 or GRMZM2G063435 or GRMZM2G176085 or GRMZM2G063435 or GRMZM2G177792 or GRMZM2G063435 or GRMZM2G313184 or GRMZM2G063435 or AC197758.3_FG004 or GRMZM2G063435 or AC211164.5_FG004 or GRMZM2G063435 or GRMZM2G085198 or GRMZM2G063435 or GRMZM2G130904 or GRMZM2G063435 or GRMZM2G160327 or GRMZM2G063435 or GRMZM2G448051 or GRMZM2G063435 or GRMZM2G104109 or GRMZM2G089982 or GRMZM2G095404 or GRMZM2G089982 or GRMZM2G103342 or GRMZM2G089982 or GRMZM2G136042 or GRMZM2G089982 or GRMZM2G115209 or GRMZM2G089982 or AC205413.4_FG001 or GRMZM2G089982 or AC230013.2_FG002 or GRMZM2G089982 or GRMZM2G023840 or GRMZM2G089982 or GRMZM2G116846 or GRMZM2G089982 or GRMZM2G061230 or GRMZM2G089982 or GRMZM2G103169 or GRMZM2G089982 or GRMZM2G410175 or GRMZM2G089982 or GRMZM2G341934 or GRMZM2G089982 or GRMZM2G150134 or GRMZM2G089982 or GRMZM2G439422 or GRMZM2G089982 or GRMZM2G047456 or GRMZM2G089982 or GRMZM2G116823 or GRMZM2G089982 or GRMZM2G033985 or GRMZM2G089982 or GRMZM2G176085 or GRMZM2G089982 or GRMZM2G177792 or GRMZM2G089982 or GRMZM2G313184 or GRMZM2G089982 or AC197758.3_FG004 or GRMZM2G089982 or AC211164.5_FG004 or GRMZM2G089982 or GRMZM2G085198 or GRMZM2G089982 or GRMZM2G130904 or GRMZM2G089982 or GRMZM2G160327 or GRMZM2G089982 or GRMZM2G448051 or GRMZM2G089982 or GRMZM2G104109 or GRMZM2G095404 or GRMZM2G103342 or GRMZM2G095404 or GRMZM2G136042 or GRMZM2G095404 or GRMZM2G115209 or GRMZM2G095404 or AC205413.4_FG001 or GRMZM2G095404 or AC230013.2_FG002 or GRMZM2G095404 or GRMZM2G023840 or GRMZM2G095404 or GRMZM2G116846 or GRMZM2G095404 or GRMZM2G061230 or GRMZM2G095404 or GRMZM2G103169 or GRMZM2G095404 or GRMZM2G410175 or GRMZM2G095404 or GRMZM2G341934 or GRMZM2G095404 or GRMZM2G150134 or GRMZM2G095404 or GRMZM2G439422 or GRMZM2G095404 or GRMZM2G047456 or GRMZM2G095404 or GRMZM2G116823 or GRMZM2G095404 or GRMZM2G033985 or GRMZM2G095404 or GRMZM2G176085 or GRMZM2G095404 or GRMZM2G177792 or GRMZM2G095404 or GRMZM2G313184 or GRMZM2G095404 or AC197758.3_FG004 or GRMZM2G095404 or AC211164.5_FG004 or GRMZM2G095404 or GRMZM2G085198 or GRMZM2G095404 or GRMZM2G130904 or GRMZM2G095404 or GRMZM2G160327 or GRMZM2G095404 or GRMZM2G448051 or GRMZM2G095404 or GRMZM2G104109 or GRMZM2G103342 or GRMZM2G136042 or GRMZM2G103342 or GRMZM2G115209 or GRMZM2G103342 or AC205413.4_FG001 or GRMZM2G103342 or AC230013.2_FG002 or GRMZM2G103342 or GRMZM2G023840 or GRMZM2G103342 or GRMZM2G116846 or GRMZM2G103342 or GRMZM2G061230 or GRMZM2G103342 or GRMZM2G103169 or GRMZM2G103342 or GRMZM2G410175 or GRMZM2G103342 or GRMZM2G341934 or GRMZM2G103342 or GRMZM2G150134 or GRMZM2G103342 or GRMZM2G439422 or GRMZM2G103342 or GRMZM2G047456 or GRMZM2G103342 or GRMZM2G116823 or GRMZM2G103342 or GRMZM2G033985 or GRMZM2G103342 or GRMZM2G176085 or GRMZM2G103342 or GRMZM2G177792 or GRMZM2G103342 or GRMZM2G313184 or GRMZM2G103342 or AC197758.3_FG004 or GRMZM2G103342 or AC211164.5_FG004 or GRMZM2G103342 or GRMZM2G085198 or GRMZM2G103342 or GRMZM2G130904 or GRMZM2G103342 or GRMZM2G160327 or GRMZM2G103342 or GRMZM2G448051 or GRMZM2G103342 or GRMZM2G104109 or GRMZM2G136042 or GRMZM2G115209 or GRMZM2G136042 or AC205413.4_FG001 or GRMZM2G136042 or AC230013.2_FG002 or GRMZM2G136042 or GRMZM2G023840 or GRMZM2G136042 or GRMZM2G116846 or GRMZM2G136042 or GRMZM2G061230 or GRMZM2G136042 or GRMZM2G103169 or GRMZM2G136042 or GRMZM2G410175 or GRMZM2G136042 or GRMZM2G341934 or GRMZM2G136042 or GRMZM2G150134 or GRMZM2G136042 or GRMZM2G439422 or GRMZM2G136042 or GRMZM2G047456 or GRMZM2G136042 or GRMZM2G116823 or GRMZM2G136042 or GRMZM2G033985 or GRMZM2G136042 or GRMZM2G176085 or GRMZM2G136042 or GRMZM2G177792 or GRMZM2G136042 or GRMZM2G313184 or GRMZM2G136042 or AC197758.3_FG004 or GRMZM2G136042 or AC211164.5_FG004 or GRMZM2G136042 or GRMZM2G085198 or GRMZM2G136042 or GRMZM2G130904 or GRMZM2G136042 or GRMZM2G160327 or GRMZM2G136042 or GRMZM2G448051 or GRMZM2G136042 or GRMZM2G104109 or GRMZM2G115209 or AC205413.4_FG001 or GRMZM2G115209 or AC230013.2_FG002 or GRMZM2G115209 or GRMZM2G023840 or GRMZM2G115209 or GRMZM2G116846 or GRMZM2G115209 or GRMZM2G061230 or GRMZM2G115209 or GRMZM2G103169 or GRMZM2G115209 or GRMZM2G410175 or GRMZM2G115209 or GRMZM2G341934 or GRMZM2G115209 or GRMZM2G150134 or GRMZM2G115209 or GRMZM2G439422 or GRMZM2G115209 or GRMZM2G047456 or GRMZM2G115209 or GRMZM2G116823 or GRMZM2G115209 or GRMZM2G033985 or GRMZM2G115209 or GRMZM2G176085 or GRMZM2G115209 or GRMZM2G177792 or GRMZM2G115209 or GRMZM2G313184 or GRMZM2G115209 or AC197758.3_FG004 or GRMZM2G115209 or AC211164.5_FG004 or GRMZM2G115209 or GRMZM2G085198 or GRMZM2G115209 or GRMZM2G130904 or GRMZM2G115209 or GRMZM2G160327 or GRMZM2G115209 or GRMZM2G448051 or GRMZM2G115209 or GRMZM2G104109 or AC205413.4_FG001 or AC230013.2_FG002 or AC205413.4_FG001 or GRMZM2G023840 or AC205413.4_FG001 or GRMZM2G116846 or AC205413.4_FG001 or GRMZM2G061230 or AC205413.4_FG001 or GRMZM2G103169 or AC205413.4_FG001 or GRMZM2G410175 or AC205413.4_FG001 or GRMZM2G341934 or AC205413.4_FG001 or GRMZM2G150134 or AC205413.4_FG001 or GRMZM2G439422 or AC205413.4_FG001 or GRMZM2G047456 or AC205413.4_FG001 or GRMZM2G116823 or AC205413.4_FG001 or GRMZM2G033985 or AC205413.4_FG001 or GRMZM2G176085 or AC205413.4_FG001 or GRMZM2G177792 or AC205413.4_FG001 or GRMZM2G313184 or AC205413.4_FG001 or AC197758.3_FG004 or AC205413.4_FG001 or AC211164.5_FG004 or AC205413.4_FG001 or GRMZM2G085198 or AC205413.4_FG001 or GRMZM2G130904 or AC205413.4_FG001 or GRMZM2G160327 or AC205413.4_FG001 or GRMZM2G448051 or AC205413.4_FG001 or GRMZM2G104109 or AC230013.2_FG002 or GRMZM2G023840 or AC230013.2_FG002 or GRMZM2G116846 or AC230013.2_FG002 or GRMZM2G061230 or AC230013.2_FG002 or GRMZM2G103169 or AC230013.2_FG002 or GRMZM2G410175 or AC230013.2_FG002 or GRMZM2G341934 or AC230013.2_FG002 or GRMZM2G150134 or AC230013.2_FG002 or GRMZM2G439422 or AC230013.2_FG002 or GRMZM2G047456 or AC230013.2_FG002 or GRMZM2G116823 or AC230013.2_FG002 or GRMZM2G033985 or AC230013.2_FG002 or GRMZM2G176085 or AC230013.2_FG002 or GRMZM2G177792 or AC230013.2_FG002 or GRMZM2G313184 or AC230013.2_FG002 or AC197758.3_FG004 or AC230013.2_FG002 or AC211164.5_FG004 or AC230013.2_FG002 or GRMZM2G085198 or AC230013.2_FG002 or GRMZM2G130904 or AC230013.2_FG002 or GRMZM2G160327 or AC230013.2_FG002 or GRMZM2G448051 or AC230013.2_FG002 or GRMZM2G104109 or GRMZM2G023840 or GRMZM2G116846 or GRMZM2G023840 or GRMZM2G061230 or GRMZM2G023840 or GRMZM2G103169 or GRMZM2G023840 or GRMZM2G410175 or GRMZM2G023840 or GRMZM2G341934 or GRMZM2G023840 or GRMZM2G150134 or GRMZM2G023840 or GRMZM2G439422 or GRMZM2G023840 or GRMZM2G047456 or GRMZM2G023840 or GRMZM2G116823 or GRMZM2G023840 or GRMZM2G033985 or GRMZM2G023840 or GRMZM2G176085 or GRMZM2G023840 or GRMZM2G177792 or GRMZM2G023840 or GRMZM2G313184 or GRMZM2G023840 or AC197758.3_FG004 or GRMZM2G023840 or AC211164.5_FG004 or GRMZM2G023840 or GRMZM2G085198 or GRMZM2G023840 or GRMZM2G130904 or GRMZM2G023840 or GRMZM2G160327 or GRMZM2G023840 or GRMZM2G448051 or GRMZM2G023840 or GRMZM2G104109 or GRMZM2G116846 or GRMZM2G061230 or GRMZM2G116846 or GRMZM2G103169 or GRMZM2G116846 or GRMZM2G410175 or GRMZM2G116846 or GRMZM2G341934 or GRMZM2G116846 or GRMZM2G150134 or GRMZM2G116846 or GRMZM2G439422 or GRMZM2G116846 or GRMZM2G047456 or GRMZM2G116846 or GRMZM2G116823 or GRMZM2G116846 or GRMZM2G033985 or GRMZM2G116846 or GRMZM2G176085 or GRMZM2G116846 or GRMZM2G177792 or GRMZM2G116846 or GRMZM2G313184 or GRMZM2G116846 or AC197758.3_FG004 or GRMZM2G116846 or AC211164.5_FG004 or GRMZM2G116846 or GRMZM2G085198 or GRMZM2G116846 or GRMZM2G130904 or GRMZM2G116846 or GRMZM2G160327 or GRMZM2G116846 or GRMZM2G448051 or GRMZM2G116846 or GRMZM2G104109 or GRMZM2G061230 or GRMZM2G103169 or GRMZM2G061230 or GRMZM2G410175 or GRMZM2G061230 or GRMZM2G341934 or GRMZM2G061230 or GRMZM2G150134 or GRMZM2G061230 or GRMZM2G439422 or GRMZM2G061230 or GRMZM2G047456 or GRMZM2G061230 or GRMZM2G116823 or GRMZM2G061230 or GRMZM2G033985 or GRMZM2G061230 or GRMZM2G176085 or GRMZM2G061230 or GRMZM2G177792 or GRMZM2G061230 or GRMZM2G313184 or GRMZM2G061230 or AC197758.3_FG004 or GRMZM2G061230 or AC211164.5_FG004 or GRMZM2G061230 or GRMZM2G085198 or GRMZM2G061230 or GRMZM2G130904 or GRMZM2G061230 or GRMZM2G160327 or GRMZM2G061230 or GRMZM2G448051 or GRMZM2G061230 or GRMZM2G104109 or GRMZM2G103169 or GRMZM2G410175 or GRMZM2G103169 or GRMZM2G341934 or GRMZM2G103169 or GRMZM2G150134 or GRMZM2G103169 or GRMZM2G439422 or GRMZM2G103169 or GRMZM2G047456 or GRMZM2G103169 or GRMZM2G116823 or GRMZM2G103169 or GRMZM2G033985 or GRMZM2G103169 or GRMZM2G176085 or GRMZM2G103169 or GRMZM2G177792 or GRMZM2G103169 or GRMZM2G313184 or GRMZM2G103169 or AC197758.3_FG004 or GRMZM2G103169 or AC211164.5_FG004 or GRMZM2G103169 or GRMZM2G085198 or GRMZM2G103169 or GRMZM2G130904 or GRMZM2G103169 or GRMZM2G160327 or GRMZM2G103169 or GRMZM2G448051 or GRMZM2G103169 or GRMZM2G104109 or GRMZM2G410175 or GRMZM2G341934 or GRMZM2G410175 or GRMZM2G150134 or GRMZM2G410175 or GRMZM2G439422 or GRMZM2G410175 or GRMZM2G047456 or GRMZM2G410175 or GRMZM2G116823 or GRMZM2G410175 or GRMZM2G033985 or GRMZM2G410175 or GRMZM2G176085 or GRMZM2G410175 or GRMZM2G177792 or GRMZM2G410175 or GRMZM2G313184 or GRMZM2G410175 or AC197758.3_FG004 or GRMZM2G410175 or AC211164.5_FG004 or GRMZM2G410175 or GRMZM2G085198 or GRMZM2G410175 or GRMZM2G130904 or GRMZM2G410175 or GRMZM2G160327 or GRMZM2G410175 or GRMZM2G448051 or GRMZM2G410175 or GRMZM2G104109 or GRMZM2G341934 or GRMZM2G150134 or GRMZM2G341934 or GRMZM2G439422 or GRMZM2G341934 or GRMZM2G047456 or GRMZM2G341934 or GRMZM2G116823 or GRMZM2G341934 or GRMZM2G033985 or GRMZM2G341934 or GRMZM2G176085 or GRMZM2G341934 or GRMZM2G177792 or GRMZM2G341934 or GRMZM2G313184 or GRMZM2G341934 or AC197758.3_FG004 or GRMZM2G341934 or AC211164.5_FG004 or GRMZM2G341934 or GRMZM2G085198 or GRMZM2G341934 or GRMZM2G130904 or GRMZM2G341934 or GRMZM2G160327 or GRMZM2G341934 or GRMZM2G448051 or GRMZM2G341934 or GRMZM2G104109 or GRMZM2G150134 or GRMZM2G439422 or GRMZM2G150134 or GRMZM2G047456 or GRMZM2G150134 or GRMZM2G116823 or GRMZM2G150134 or GRMZM2G033985 or GRMZM2G150134 or GRMZM2G176085 or GRMZM2G150134 or GRMZM2G177792 or GRMZM2G150134 or GRMZM2G313184 or GRMZM2G150134 or AC197758.3_FG004 or GRMZM2G150134 or AC211164.5_FG004 or GRMZM2G150134 or GRMZM2G085198 or GRMZM2G150134 or GRMZM2G130904 or GRMZM2G150134 or GRMZM2G160327 or GRMZM2G150134 or GRMZM2G448051 or GRMZM2G150134 or GRMZM2G104109 or GRMZM2G439422 or GRMZM2G047456 or GRMZM2G439422 or GRMZM2G116823 or GRMZM2G439422 or GRMZM2G033985 or GRMZM2G439422 or GRMZM2G176085 or GRMZM2G439422 or GRMZM2G177792 or GRMZM2G439422 or GRMZM2G313184 or GRMZM2G439422 or AC197758.3_FG004 or GRMZM2G439422 or AC211164.5_FG004 or GRMZM2G439422 or GRMZM2G085198 or GRMZM2G439422 or GRMZM2G130904 or GRMZM2G439422 or GRMZM2G160327 or GRMZM2G439422 or GRMZM2G448051 or GRMZM2G439422 or GRMZM2G104109 or GRMZM2G047456 or GRMZM2G116823 or GRMZM2G047456 or GRMZM2G033985 or GRMZM2G047456 or GRMZM2G176085 or GRMZM2G047456 or GRMZM2G177792 or GRMZM2G047456 or GRMZM2G313184 or GRMZM2G047456 or AC197758.3_FG004 or GRMZM2G047456 or AC211164.5_FG004 or GRMZM2G047456 or GRMZM2G085198 or GRMZM2G047456 or GRMZM2G130904 or GRMZM2G047456 or GRMZM2G160327 or GRMZM2G047456 or GRMZM2G448051 or GRMZM2G047456 or GRMZM2G104109 or GRMZM2G116823 or GRMZM2G033985 or GRMZM2G116823 or GRMZM2G176085 or GRMZM2G116823 or GRMZM2G177792 or GRMZM2G116823 or GRMZM2G313184 or GRMZM2G116823 or AC197758.3_FG004 or GRMZM2G116823 or AC211164.5_FG004 or GRMZM2G116823 or GRMZM2G085198 or GRMZM2G116823 or GRMZM2G130904 or GRMZM2G116823 or GRMZM2G160327 or GRMZM2G116823 or GRMZM2G448051 or GRMZM2G116823 or GRMZM2G104109 or GRMZM2G033985 or GRMZM2G176085 or GRMZM2G033985 or GRMZM2G177792 or GRMZM2G033985 or GRMZM2G313184 or GRMZM2G033985 or AC197758.3_FG004 or GRMZM2G033985 or AC211164.5_FG004 or GRMZM2G033985 or GRMZM2G085198 or GRMZM2G033985 or GRMZM2G130904 or GRMZM2G033985 or GRMZM2G160327 or GRMZM2G033985 or GRMZM2G448051 or GRMZM2G033985 or GRMZM2G104109 or GRMZM2G176085 or GRMZM2G177792 or GRMZM2G176085 or GRMZM2G313184 or GRMZM2G176085 or AC197758.3_FG004 or GRMZM2G176085 or AC211164.5_FG004 or GRMZM2G176085 or GRMZM2G085198 or GRMZM2G176085 or GRMZM2G130904 or GRMZM2G176085 or GRMZM2G160327 or GRMZM2G176085 or GRMZM2G448051 or GRMZM2G176085 or GRMZM2G104109 or GRMZM2G177792 or GRMZM2G313184 or GRMZM2G177792 or AC197758.3_FG004 or GRMZM2G177792 or AC211164.5_FG004 or GRMZM2G177792 or GRMZM2G085198 or GRMZM2G177792 or GRMZM2G130904 or GRMZM2G177792 or GRMZM2G160327 or GRMZM2G177792 or GRMZM2G448051 or GRMZM2G177792 or GRMZM2G104109 or GRMZM2G313184 or AC197758.3_FG004 or GRMZM2G313184 or AC211164.5_FG004 or GRMZM2G313184 or GRMZM2G085198 or GRMZM2G313184 or GRMZM2G130904 or GRMZM2G313184 or GRMZM2G160327 or GRMZM2G313184 or GRMZM2G448051 or GRMZM2G313184 or GRMZM2G104109 or AC197758.3_FG004 or AC211164.5_FG004 or AC197758.3_FG004 or GRMZM2G085198 or AC197758.3_FG004 or GRMZM2G130904 or AC197758.3_FG004 or GRMZM2G160327 or AC197758.3_FG004 or GRMZM2G448051 or AC197758.3_FG004 or GRMZM2G104109 or AC211164.5_FG004 or GRMZM2G085198 or AC211164.5_FG004 or GRMZM2G130904 or AC211164.5_FG004 or GRMZM2G160327 or AC211164.5_FG004 or GRMZM2G448051 or AC211164.5_FG004 or GRMZM2G104109 or GRMZM2G085198 or GRMZM2G130904 or GRMZM2G085198 or GRMZM2G160327 or GRMZM2G085198 or GRMZM2G448051 or GRMZM2G085198 or GRMZM2G104109 or GRMZM2G130904 or GRMZM2G160327 or GRMZM2G130904 or GRMZM2G448051 or GRMZM2G130904 or GRMZM2G104109 or GRMZM2G160327 or GRMZM2G448051 or GRMZM2G160327 or GRMZM2G104109 or GRMZM2G448051 or GRMZM2G104109.